Purine metabolism in Desulfovibrio vulgaris (strain RCH1)
Subsystem of Path2Models BMID000000142578, a genome-scale metabolic model of Desulfovibrio vulgaris (strain RCH1). It holds 76 reactions and 55 genes.
The model assigns no subsystems; reactions are grouped by the KEGG pathway of their KEGG reaction, so a group may be only a fragment of its pathway. Arrows are two-way because the pipeline did not curate directions.

1. ATP:pyruvate 2-O-phosphotransferase (MNXR4545_i), EC 2.7.1.40
   pyruvate + ATP <-> H(+) + ADP + phosphoenolpyruvate  (intracellular)
   Genes: Deval_2319 or Deval_2163 or Deval_0177 or Deval_0220 or Deval_1472 or Deval_2530 or Deval_2970 or Deval_2993

2. GTP:pyruvate 2-O-phosphotransferase (MNXR59149_i), EC 2.7.1.40
   H(+) + pyruvate + GTP <-> H(+) + GDP(2-) + phosphoenolpyruvate  (intracellular)
   Genes: Deval_2319 or Deval_2163

3. 2'-Deoxyguanosine 5'-diphosphate:oxidized-thioredoxin 2'-oxidoreductase (MNXR55888_i), EC 1.17.4.1
   thioredoxin + GDP(2-) <-> thioredoxin disulfide + H2O + dGDP  (intracellular)
   Genes: Deval_0021

4. ATP:dGMP phosphotransferase (MNXR55214_i), EC 2.7.4.12, 2.7.4.8
   dGDP + ADP <-> ATP + dGMP(2-)  (intracellular)
   Genes: Deval_0830

5. 2'-Deoxyguanosine 5'-monophosphate phosphohydrolase (MNXR3881_i), EC 3.1.3.2, 3.1.3.31, 3.1.3.5, 3.1.3.6, 3.6.1.11
   H2O + dGMP(2-) <-> 2'-deoxyguanosine + phosphate  (intracellular)
   Genes: Deval_1991

6. Deoxyguanosine:orthophosphate ribosyltransferase (MNXR4525_i), EC 2.4.2.1, 2.4.2.4
   guanine + 2-deoxy-alpha-D-ribose 1-phosphate(2-) <-> 2'-deoxyguanosine + phosphate  (intracellular)
   Genes: Deval_2076

7. ATP:deoxyguanosine 5'-phosphotransferase (MNXR1527_i), EC 2.7.1.113, 2.7.1.74
   H(+) + dGMP(2-) + ADP <-> ATP + 2'-deoxyguanosine  (intracellular)
   Genes: Deval_1991

8. 2'-Deoxyguanosine 5'-triphosphate diphosphohydrolase (MNXR3894_i), EC 3.5.4.25, 3.6.1.-, 3.6.1.19, 3.6.1.23, 3.6.1.55, 3.6.1.56
   H2O + dGTP(3-) <-> H(+) + diphosphate(3-) + dGMP(2-)  (intracellular)
   Genes: Deval_2911

9. 5-phosphoribosylamine:diphosphate phospho-alpha-D-ribosyltransferase (glutamate-amidating) (MNXR55597_i), EC 2.4.2.14
   H2O + L-glutamine zwitterion + 5-phosphoribosyl diphosphate <-> diphosphate(3-) + 5-phosphonato-D-ribosylaminium(1-) + L-glutamate  (intracellular)
   Genes: Deval_0186

10. Xanthosine-5'-phosphate:L-glutamine amido-ligase (AMP-forming) (MNXR32727_i), EC 6.3.4.1, 6.3.5.2
   H2O + 5'-xanthylate(2-) + ATP + L-glutamine zwitterion <-> 2 H(+) + diphosphate(3-) + GMP(3-) + AMP + L-glutamate  (intracellular)
   Genes: Deval_0962

11. 5'-Phosphoribosylformylglycinamide:L-glutamine amido-ligase (ADP-forming) (MNXR55855_i), EC 6.3.5.3
   H2O + ATP + L-glutamine zwitterion + N(2)-formyl-N(1)-(5-phospho-D-ribosyl)glycinamide(2-) <-> H(+) + 2-(Formamido)-N1-(5-prime-phosphoribosyl)acetamidine + ADP + L-glutamate + phosphate  (intracellular)
   Genes: Deval_1671 or Deval_2938

12. 2-(Formamido)-N1-(5-phosphoribosyl)acetamidine cyclo-ligase (ADP-forming) (MNXR55853_i), EC 6.3.3.1
   H(+) + ATP + 2-(Formamido)-N1-(5-prime-phosphoribosyl)acetamidine <-> H(+) + 5-amino-1-(5-phosphonato-D-ribosyl)imidazol-3-ium + ADP + phosphate  (intracellular)
   Genes: Deval_1879

13. Xanthosine-5'-phosphate:ammonia ligase (AMP-forming) (MNXR2788_i), EC 6.3.4.1, 6.3.5.2
   2 H(+) + diphosphate(3-) + GMP(3-) + AMP <-> NH4(+) + 5'-xanthylate(2-) + ATP  (intracellular)
   Genes: Deval_0962

14. Adenine aminohydrolase (MNXR473_i), EC 3.5.4.2
   H(+) + adenine + H2O <-> NH4(+) + hypoxanthine  (intracellular)
   Genes: Deval_0403

15. Deoxyinosine:orthophosphate ribosyltransferase (MNXR4527_i), EC 2.4.2.1, 2.4.2.4
   hypoxanthine + 2-deoxy-alpha-D-ribose 1-phosphate(2-) <-> phosphate + 2'-deoxyinosine  (intracellular)
   Genes: Deval_2076

16. IMP:diphosphate phospho-D-ribosyltransferase (MNXR55640_i), EC 2.4.2.8
   hypoxanthine + 5-phosphoribosyl diphosphate <-> diphosphate(3-) + IMP(2-)  (intracellular)
   Genes: Deval_1705

17. IMP:L-aspartate ligase (GDP-forming) (MNXR54990_i), EC 6.3.4.4
   H(+) + IMP(2-) + L-aspartate(1-) + GTP <-> 2 H(+) + GDP(2-) + N(6)-(1,2-dicarboxylatoethyl)-AMP(4-) + phosphate  (intracellular)
   Genes: Deval_2961

18. N6-(1,2-dicarboxyethyl)AMP AMP-lyase (fumarate-forming) (MNXR514_i), EC 4.3.2.2
   AMP + fumarate(2-) <-> N(6)-(1,2-dicarboxylatoethyl)-AMP(4-)  (intracellular)
   Genes: Deval_2717

19. ATP:GMP phosphotransferase (MNXR55568_i), EC 2.7.4.8
   H(+) + GMP(3-) + ATP <-> GDP(2-) + ADP  (intracellular)
   Genes: Deval_0830

20. polyribonucleotide:phosphate guanylyltransferase (MNXR59154_i), EC 2.7.7.8
   A 3'-phosphopolynucleotide + phosphate <-> GDP(2-) + A 3'-phosphopolynucleotide  (intracellular)
   Genes: Deval_0461

21. polyribonucleotide:phosphate adenylyltransferase (MNXR59152_i), EC 2.7.7.8
   A 3'-phosphopolynucleotide + phosphate <-> A 3'-phosphopolynucleotide + ADP  (intracellular)
   Genes: Deval_0461

22. ATP:polynucleotide adenylyltransferase (MNXR59150_i), EC 2.7.7.19, 2.7.7.48, 2.7.7.6
   ATP + A 3'-phosphopolynucleotide <-> diphosphate(3-) + A 3'-phosphopolynucleotide  (intracellular)
   Genes: Deval_1224 or Deval_2704 or Deval_2705 or Deval_2998

23. GTP:RNA guanylyltransferase (DNA-directed) (MNXR59156_i), EC 2.7.7.48, 2.7.7.6
   A 3'-phosphopolynucleotide + GTP <-> diphosphate(3-) + A 3'-phosphopolynucleotide  (intracellular)
   Genes: Deval_1224 or Deval_2704 or Deval_2705 or Deval_2998

24. ATP diphosphate-lyase (cyclizing; 3',5'-cyclic-AMP-forming) (MNXR485_i), EC 4.6.1.1
   ATP <-> diphosphate(3-) + 3',5'-cyclic AMP(1-)  (intracellular)
   Genes: Deval_1693

25. Deoxyadenosine 5'-triphosphate:DNA deoxynucleotidyltransferase (DNA-directed) (MNXR14582_i), EC 2.7.7.7
   diphosphate(3-) + DNA <-> dATP + DNA  (intracellular)
   Genes: Deval_0034 or Deval_0405 or Deval_0454 or Deval_1102 or Deval_1248 or Deval_2955 or Deval_2960

26. 2'-Deoxyadenosine 5'-triphosphate:oxydized-thioredoxin 2'-oxidoreductase (MNXR4645_i), EC 1.17.4.2
   thioredoxin + ATP <-> thioredoxin disulfide + H2O + dATP  (intracellular)
   Genes: Deval_0271 or Deval_2722

27. ATP:dADP phosphotransferase (MNXR55765_i), EC 2.7.4.6
   ATP + dADP <-> dATP + ADP  (intracellular)
   Genes: Deval_2163 or Deval_2319

28. dATP:pyruvate 2-O-phosphotransferase (MNXR59224_i), EC 2.7.1.40
   pyruvate + dATP <-> H(+) + dADP + phosphoenolpyruvate  (intracellular)
   Genes: Deval_2319 or Deval_2163

29. 2'-Deoxyadenosine 5'-diphosphate:oxidized-thioredoxin 2'-oxidoreductase (MNXR55886_i), EC 1.17.4.1
   thioredoxin + ADP <-> thioredoxin disulfide + H2O + dADP  (intracellular)
   Genes: Deval_0021

30. ATP:dAMP phosphotransferase (MNXR55198_i), EC 2.7.4.11, 2.7.4.3
   dADP + ADP <-> ATP + dAMP  (intracellular)
   Genes: Deval_1378

31. 2'-Deoxyadenosine 5'-monophosphate phosphohydrolase (MNXR3879_i), EC 3.1.3.5
   H2O + dAMP <-> 2'-deoxyadenosine + phosphate  (intracellular)
   Genes: Deval_1991

32. Deoxyadenosine:orthophosphate ribosyltransferase (MNXR4523_i), EC 2.4.2.1, 2.4.2.4
   adenine + 2-deoxy-alpha-D-ribose 1-phosphate(2-) <-> 2'-deoxyadenosine + phosphate  (intracellular)
   Genes: Deval_2076

33. ATP:deoxyadenosine 5'-phosphotransferase (MNXR1405_i), EC 2.7.1.74, 2.7.1.76
   H(+) + dAMP + ADP <-> ATP + 2'-deoxyadenosine  (intracellular)
   Genes: Deval_1991

34. 2'-Deoxyguanosine 5'-triphosphate:oxydized-thioredoxin 2'-oxidoreductase (MNXR4647_i), EC 1.17.4.2
   thioredoxin + GTP <-> thioredoxin disulfide + H2O + dGTP(3-)  (intracellular)
   Genes: Deval_0271 or Deval_2722

35. ATP:dGDP phosphotransferase (MNXR55762_i), EC 2.7.4.6
   H(+) + ATP + dGDP <-> dGTP(3-) + ADP  (intracellular)
   Genes: Deval_2163 or Deval_2319

36. Deoxyguanosine 5'-triphosphate:DNA deoxynucleotidyltransferase (DNA-directed) (MNXR14583_i), EC 2.7.7.7
   diphosphate(3-) + DNA <-> dGTP(3-) + DNA  (intracellular)
   Genes: Deval_0034 or Deval_0405 or Deval_0454 or Deval_1102 or Deval_1248 or Deval_2955 or Deval_2960

37. dGTP:pyruvate 2-O-phosphotransferase (MNXR59293_i), EC 2.7.1.40
   pyruvate + dGTP(3-) <-> H(+) + dGDP + phosphoenolpyruvate  (intracellular)
   Genes: Deval_2319 or Deval_2163

38. XMP:pyrophosphate phosphoribosyltransferase (MNXR56050_i), EC 2.4.2.22, 2.4.2.8
   9H-xanthine + 5-phosphoribosyl diphosphate <-> diphosphate(3-) + 5'-xanthylate(2-)  (intracellular)
   Genes: Deval_1705 or Deval_0984

39. GMP:diphosphate 5-phospho-alpha-D-ribosyltransferase (MNXR55611_i), EC 2.4.2.22, 2.4.2.7, 2.4.2.8
   guanine + 5-phosphoribosyl diphosphate <-> diphosphate(3-) + GMP(3-)  (intracellular)
   Genes: Deval_1705 or Deval_0984

40. Guanosine 5'-monophosphate phosphohydrolase (MNXR3882_i), EC 3.1.3.1, 3.1.3.2, 3.1.3.25, 3.1.3.31, 3.1.3.5, 3.1.3.6, 3.6.1.11
   guanosine + phosphate <-> GMP(3-) + H2O  (intracellular)
   Genes: Deval_1991

41. GTP diphosphohydrolase (diphosphate-forming) (MNXR3897_i), EC 3.5.4.25, 3.6.1.19, 3.6.1.55, 3.6.1.8, 3.6.1.9
   H2O + GTP <-> H(+) + diphosphate(3-) + GMP(3-)  (intracellular)
   Genes: Deval_1094 or Deval_2911

42. ATP:sulfate adenylyltransferase (MNXR4764_i), EC 2.7.7.4
   H(+) + ATP + sulfate <-> diphosphate(3-) + adenosine 5'-phosphosulfate  (intracellular)
   Genes: Deval_1193

43. ATP:adenylylsulfate 3'-phosphotransferase (MNXR513_i), EC 2.7.1.25
   H(+) + 3'-phosphoadenosine-5'-phosphosulfate + ADP <-> adenosine 5'-phosphosulfate + ATP  (intracellular)
   Genes: Deval_3173

44. Inosine 5'-triphosphate pyrophosphohydrolase (MNXR3904_i), EC 3.6.1.-, 3.6.1.19, 3.6.1.8
   H2O + ITP(3-) <-> H(+) + diphosphate(3-) + IMP(2-)  (intracellular)
   Genes: Deval_1094 or Deval_2911

45. Inosine 5'-monophosphate phosphohydrolase (MNXR3873_i), EC 3.1.3.1, 3.1.3.31, 3.1.3.5
   inosine + phosphate <-> IMP(2-) + H2O  (intracellular)
   Genes: Deval_1991

46. IMP:NAD+ oxidoreductase (MNXR3100_i), EC 1.1.1.205
   H(+) + NADH(2-) + 5'-xanthylate(2-) <-> IMP(2-) + H2O + NAD(+)  (intracellular)
   Genes: Deval_0963

47. IMP 1,2-hydrolase (decyclizing) (MNXR3099_i), EC 2.1.2.3, 3.5.4.10
   IMP(2-) + H2O <-> 5-formamido-1-(5-phospho-D-ribosyl)imidazole-4-carboxamide(2-)  (intracellular)
   Genes: Deval_2964 or Deval_2991

48. 10-Formyltetrahydrofolate:5'-phosphoribosyl-5-amino-4-imidazolecarboxamide formyltransferase (MNXR588_i), EC 2.1.2.3
   10-formyltetrahydrofolate(2-) + 5-amino-1-(5-phospho-D-ribosyl)imidazole-4-carboxamide(2-) <-> 5-formamido-1-(5-phospho-D-ribosyl)imidazole-4-carboxamide(2-) + (6S)-5,6,7,8-tetrahydrofolate  (intracellular)
   Genes: Deval_2964 or Deval_2991 or Deval_0665 or Deval_0677

49. 5-formaminoimidazole-4-carboxamide-1-beta-D-ribofuranosyl 5'-monophosphate synthetase (MNXR589_i), EC 6.3.4.-
   ATP + 5-amino-1-(5-phospho-D-ribosyl)imidazole-4-carboxamide(2-) + formate <-> 5-formamido-1-(5-phospho-D-ribosyl)imidazole-4-carboxamide(2-) + ADP + phosphate  (intracellular)
   Genes: Deval_2964 or Deval_2991

50. 10-Formyltetrahydrofolate:5'-phosphoribosylglycinamide formyltransferase (MNXR2551_i), EC 2.1.2.2
   H(+) + N(2)-formyl-N(1)-(5-phospho-D-ribosyl)glycinamide(2-) + (6S)-5,6,7,8-tetrahydrofolate <-> 10-formyltetrahydrofolate(2-) + N(1)-(5-phospho-D-ribosyl)glycinamide(1-)  (intracellular)
   Genes: Deval_0665 or Deval_0677 or Deval_2964 or Deval_2991

51. 5-Phospho-D-ribosylamine:glycine ligase (ADP-forming) (MNXR4421_i), EC 6.3.4.13
   H(+) + N(1)-(5-phospho-D-ribosyl)glycinamide(1-) + ADP + phosphate <-> glycine + ATP + 5-phosphonato-D-ribosylaminium(1-)  (intracellular)
   Genes: Deval_0446

52. 5'-Inosinate phosphoribohydrolase (MNXR56494_i), EC 3.2.2.12
   hypoxanthine + D-ribose 5-phosphate <-> IMP(2-) + H2O  (intracellular)
   Genes: Deval_1705

53. XTP pyrophosphohydrolase (MNXR3896_i), EC 3.6.1.-, 3.6.1.19
   H(+) + diphosphate(3-) + 5'-xanthylate(2-) <-> XTP(3-) + H2O  (intracellular)
   Genes: Deval_2911

54. ATP diphosphohydrolase (diphosphate-forming) (MNXR3901_i), EC 3.6.1.8, 6.5.1.1, 6.5.1.3
   H2O + ATP <-> H(+) + diphosphate(3-) + AMP  (intracellular)
   Genes: Deval_1094

55. 2'-Deoxyinosine-5'-triphosphate pyrophosphohydrolase (MNXR55792_i), EC 3.6.1.-, 3.6.1.19
   dITP + H2O <-> H(+) + diphosphate(3-) + dIMP  (intracellular)
   Genes: Deval_2911

56. GTP diphosphate-lyase (cyclizing; 3',5'-cyclic-GMP-forming) (MNXR2843_i), EC 4.6.1.1, 4.6.1.2
   diphosphate(3-) + 3',5'-cyclic GMP(1-) <-> GTP  (intracellular)
   Genes: Deval_1693

57. Xanthosine 5'-phosphate phosphohydrolase (MNXR3872_i), EC 3.1.3.5
   H2O + 5'-xanthylate(2-) <-> xanthosine + phosphate  (intracellular)
   Genes: Deval_1991

58. Xanthosine:orthophosphate ribosyltransferase (MNXR4528_i), EC 2.4.2.-, 2.4.2.1
   9H-xanthine + alpha-D-ribose 1-phosphate(2-) <-> xanthosine + phosphate  (intracellular)
   Genes: Deval_2076

59. ATP:GDP phosphotransferase (MNXR55757_i), EC 2.7.4.6, 2.7.4.8
   H(+) + GTP + ADP <-> ATP + GDP(2-)  (intracellular)
   Genes: Deval_2163 or Deval_2319

60. inosine:phosphate alpha-D-ribosyltransferase (MNXR4526_i), EC 2.4.2.1, 2.4.2.15, 2.4.2.44
   hypoxanthine + alpha-D-ribose 1-phosphate(2-) <-> inosine + phosphate  (intracellular)
   Genes: Deval_2076

61. ATP:D-ribose-5-phosphate diphosphotransferase (MNXR55861_i), EC 2.7.6.1
   H(+) + AMP + 5-phosphoribosyl diphosphate <-> ATP + D-ribose 5-phosphate  (intracellular)
   Genes: Deval_1719

62. D-Ribose 1,5-phosphomutase (MNXR55844_i), EC 5.4.2.2, 5.4.2.7
   alpha-D-ribose 1-phosphate(2-) <-> D-ribose 5-phosphate  (intracellular)
   Genes: Deval_0629 or Deval_1859

63. 1-(5'-Phosphoribosyl)-5-amino-4-(N-succinocarboxamide)-imidazole AMP-lyase (MNXR515_i), EC 4.3.2.2
   (2S)-2-[5-amino-1-(5-O-phosphonato-beta-D-ribosyl)imidazole-4-carboxamido]succinate <-> 5-amino-1-(5-phospho-D-ribosyl)imidazole-4-carboxamide(2-) + fumarate(2-)  (intracellular)
   Genes: Deval_2717

64. 1-(5-Phosphoribosyl)-5-amino-4-carboxyimidazole:L-aspartate ligase (ADP-forming) (MNXR4425_i), EC 6.3.2.6
   H(+) + (2S)-2-[5-amino-1-(5-O-phosphonato-beta-D-ribosyl)imidazole-4-carboxamido]succinate + ADP + phosphate <-> ATP + L-aspartate(1-) + 5-amino-1-(5-phosphonato-D-ribosyl)imidazole-4-carboxylate  (intracellular)
   Genes: Deval_0732

65. 5-carboxyamino-1-(5-phospho-D-ribosyl)imidazole carboxymutase (MNXR591_i), EC 5.4.99.18
   5-amino-1-(5-phosphonato-D-ribosyl)imidazole-4-carboxylate <-> 5-carboxylatoamino-1-(5-O-phosphonato-D-ribosyl)imidazole(3-)  (intracellular)
   Genes: Deval_0445

66. ATP:ADP phosphatransferase (MNXR883_i), EC 2.4.2.12, 2.7.4.6, 3.6.4.10
   ATP + ADP <-> ATP + ADP  (intracellular)
   Genes: Deval_2163 or Deval_2319

67. ATP:AMP phosphotransferase (MNXR479_i), EC 2.7.4.3
   AMP + ATP <-> 2 ADP  (intracellular)
   Genes: Deval_1378

68. ATP:adenosine 5'-phosphotransferase (MNXR486_i), EC 2.7.1.20, 2.7.1.74
   H(+) + AMP + ADP <-> adenosine + ATP  (intracellular)
   Genes: Deval_0913 or Deval_1991

69. Adenosine 5'-monophosphate phosphohydrolase (MNXR3880_i), EC 3.1.3.1, 3.1.3.2, 3.1.3.31, 3.1.3.5, 3.1.3.6, 3.6.1.11, 3.6.1.5, 3.6.1.9
   adenosine + phosphate <-> AMP + H2O  (intracellular)
   Genes: Deval_1991 or Deval_0913

70. Adenosine:phosphate alpha-D-ribosyltransferase (MNXR4522_i), EC 2.4.2.1, 2.4.2.28
   adenosine + phosphate <-> adenine + alpha-D-ribose 1-phosphate(2-)  (intracellular)
   Genes: Deval_2076

71. Adenosine ribohydrolase (MNXR56080_i), EC 3.2.2.1, 3.2.2.7, 3.2.2.8
   H2O + adenosine <-> adenine + beta-D-ribose  (intracellular)
   Genes: Deval_2076

72. guanosine:phosphate alpha-D-ribosyltransferase (MNXR4524_i), EC 2.4.2.1, 2.4.2.15
   guanine + alpha-D-ribose 1-phosphate(2-) <-> guanosine + phosphate  (intracellular)
   Genes: Deval_2076

73. ATP:IDP phosphotransferase (MNXR55766_i), EC 2.7.4.6
   H(+) + ATP + IDP <-> ITP(3-) + ADP  (intracellular)
   Genes: Deval_2163

74. ATP:GTP 3'-diphosphotransferase (MNXR55610_i), EC 2.7.6.5
   H(+) + AMP + guanosine 3'-diphosphate 5'-triphosphate <-> ATP + GTP  (intracellular)
   Genes: Deval_1936

75. ATP phosphohydrolase (MNXR892_i), EC 3.6.3.6
   H2O + ATP <-> H(+) + ADP + phosphate  (intracellular)
   Genes: Deval_1094

76. ATP:dIDP phosphotransferase (MNXR55758_i), EC 2.7.4.6
   dIDP + ATP <-> dITP + ADP  (intracellular)
   Genes: Deval_2163

Genes: Deval_2319, Deval_2163, Deval_0177, Deval_0220, Deval_1472, Deval_2530, Deval_2970, Deval_2993, Deval_1719, Deval_0629, Deval_1859, Deval_0021, Deval_0186, Deval_0446, Deval_0665, Deval_0677, Deval_2964, Deval_2991, Deval_1879, Deval_2717, Deval_0732, Deval_0461, Deval_1693, Deval_1224, Deval_2704, Deval_2705, Deval_2998, Deval_0271, Deval_2722, Deval_0034, Deval_0405, Deval_0454, Deval_1102, Deval_1248, Deval_2955, Deval_2960, Deval_1378, Deval_2961, Deval_1991, Deval_0913, Deval_2076, Deval_0403, Deval_0963, Deval_0962, Deval_1705, Deval_0984, Deval_0830, Deval_1936, Deval_1193, Deval_3173, Deval_1671, Deval_2938, Deval_1094, Deval_2911, Deval_0445